One subsystem of KBase model GCF_000626675.1, a genome-scale metabolic model of Corynebacterium glyciniphilum AJ 3170: 3 reactions and 3 genes.
The model file names no subsystems; reactions are grouped by the subsystem or pathway that their identifiers have in BiGG, VMH, KEGG or MetaCyc, so a group may be only a fragment of its pathway.

reaction | equation | compartment | EC | gene rule | PMID
ATP:D-fructose-6-phosphate 1-phosphotransferase | ATP + D-fructose-6-phosphate <-> ADP + H+ + D-fructose-1,6-bisphosphate | cytosol | 2.7.1.11 | CGLY_RS06890 | -
D-Fructose-1,6-bisphosphate 1-phosphohydrolase | H2O + D-fructose-1,6-bisphosphate -> Phosphate + D-fructose-6-phosphate | cytosol | 3.1.3.11 | CGLY_RS06255 | -
D-fructose-1,6-bisphosphate D-glyceraldehyde-3-phosphate-lyase (glycerone-phosphate-forming) | D-fructose-1,6-bisphosphate <-> Glycerone-phosphate + Glyceraldehyde3-phosphate | cytosol | 4.1.2.13 | CGLY_RS14310 | -

Subsystem: Methane metabolism